One subsystem of Escherichia coli str. K-12 substr. MG1655 (macsbio/efmviz), a genome-scale metabolic model of Escherichia coli: 59 reactions and 94 genes.

- →. ATP synthase (four protons for one ATP) (periplasm) (EC 3.6.3.14), encoded by (atpE and atpF and atpB and atpH and atpD and atpA and atpC and atpG) or (atpB and atpF and atpE and atpI and atpH and atpD and atpA and atpC and atpG).
- D-Carnitine → D-carnitinyl-CoA in the cytosol. D-Carnitine-CoA Ligase, encoded by caiC.
- D-carnitinyl-CoA → L-Carnitinyl-CoA in the cytosol. Carnitine-CoA racemase (EC 5.1.1.-), encoded by caiD.
- L-Carnitinyl-CoA → D-carnitinyl-CoA in the cytosol. Carnitine-CoA racemase (EC 5.1.1.-), encoded by caiD.
- L-Carnitinyl-CoA → Crotonobetainyl-CoA in the cytosol. Carnityl-CoA dehydratse (EC 4.2.1.149), encoded by caiD.
- L-Carnitine + Crotonobetainyl-CoA → L-Carnitinyl-CoA + Crotonobetaine in the cytosol. Crotonobetainyl-CoA: carnitine CoA transferase (EC 2.8.3.21), encoded by caiB.
- L-Carnitinyl-CoA + Gamma-butyrobetaine → Gamma-butyrobetainyl-CoA + L-Carnitine in the cytosol. Gamma-butyrobetainyl-CoA: carnitine CoA transferase (EC 2.8.3.21), encoded by caiB.
- Gamma-butyrobetainyl-CoA + L-Carnitine → L-Carnitinyl-CoA + Gamma-butyrobetaine in the cytosol. Gamma-butyrobetainyl-CoA: carnitine CoA transferase (EC 2.8.3.21), encoded by caiB.
- L-Carnitinyl-CoA + Crotonobetaine → L-Carnitine + Crotonobetainyl-CoA in the cytosol. Crotonobetainyl-CoA: carnitine CoA transferase (EC 2.8.3.21), encoded by caiB.
- L-Carnitine → L-Carnitinyl-CoA in the cytosol. Carnitine-CoA Ligase, encoded by caiC.
- Crotonobetainyl-CoA → L-Carnitinyl-CoA in the cytosol. Carnityl-CoA dehydratse (EC 4.2.1.149), encoded by caiD.
- Crotonobetaine → Crotonobetainyl-CoA in the cytosol. Crotonobetaine-CoA Ligase, encoded by caiC.
- Ubiquinol-8 → Ubiquinone-8 in the cytosol. Cytochrome oxidase bd (ubiquinol-8: 2 protons) (periplasm), encoded by (appC and appB) or (cydB and cydA).
- Ubiquinol-8 → Ubiquinone-8 in the cytosol. Cytochrome oxidase bo3 (ubiquinol-8: 4 protons) (periplasm), encoded by cyoC and cyoA and cyoB and cyoD.
- Formate [periplasm] + Ubiquinone-8 [cytosol] → Ubiquinol-8 [cytosol]. Formate dehydrogenase (quinone-8) (periplasm) (EC 1.2.2.1), encoded by (fdnH and fdnI and fdnG) or (fdoI and fdoH and fdoG).
- Glycerol 3-phosphate + Ubiquinone-8 → Dihydroxyacetone phosphate + Ubiquinol-8 in the cytosol. Glycerol-3-phosphate dehydrogenase (ubiquinone-8), encoded by glpD or (glpB and glpC and glpA).
- D-Glucose [periplasm] + Ubiquinone-8 [cytosol] → D-Gluconate [periplasm] + Ubiquinol-8 [cytosol]. Glucose dehydrogenase (ubiquinone-8 as acceptor) (periplasm), encoded by gcd or yliI.
- Hydrogen + Ubiquinone-8 → Ubiquinol-8 in the cytosol. Hydrogenase (ubiquinone-8: 2 protons) (periplasm), encoded by (hycD and hycG and hycC and hycF and hycE and hycB) or (hybC and hybO) or (hyaB and hyaA and hyaC).
- D-Lactate + Ubiquinone-8 → Pyruvate + Ubiquinol-8 in the cytosol. D-lactate dehydrogenase, encoded by dld.
- Pyruvate + Ubiquinone-8 → Acetate + Ubiquinol-8 in the cytosol. Pyruvate oxidase, encoded by poxB.
- L-Lactate + Ubiquinone-8 → Pyruvate + Ubiquinol-8 in the cytosol. L-Lactate dehydrogenase (ubiquinone) (EC 1.1.2.3), encoded by lldD.
- Ubiquinone-8 → Ubiquinol-8 in the cytosol. NADH dehydrogenase (ubiquinone-8 & 3 protons) (periplasm) (EC 1.6.5.3), encoded by nuoL and nuoK and nuoI and nuoJ and nuoE and nuoC and nuoF and nuoM and nuoN and nuoB and nuoA and nuoH and nuoG.
- Ubiquinone-8 → Ubiquinol-8 in the cytosol. NADH dehydrogenase (ubiquinone-8 ), encoded by ndh.
- Ubiquinone-8 → Ubiquinol-8 in the cytosol. NADPH Quinone Reductase (Ubiquinone-8), encoded by mdaB.
- →. NAD transhydrogenase (EC 1.6.1.1, 1.6.1.2, 1.6.1.3), encoded by sthA or (pntB and pntA).
- Nitrate + Ubiquinol-8 → Nitrite + Ubiquinone-8 in the cytosol. Nitrate reductase (Ubiquinol-8) (periplasm), encoded by (narH and narG and narJ and narI) or (narV and narZ and narW and narY).
- Nitrite → in the cytosol. Nitrite Reductase (NADH) (EC 1.7.1.15, 1.7.1.4), encoded by nirD and nirB.
- →. Polyphosphate kinase, encoded by ppk.
- →. Polyphosphate kinase, encoded by ppk.
- Ubiquinol-8 → 2 Superoxide anion + Ubiquinone-8 in the cytosol. Quinol monooxygenase (Ubiquinol-8), encoded by ygiN.
- Ubiquinone-8 + Succinate → Fumarate + Ubiquinol-8 in the cytosol. Succinate dehydrogenase (irreversible), encoded by sdhB and sdhC and sdhD and sdhA.
- →. NAD(P) transhydrogenase (periplasm) (EC 1.6.1.1), encoded by pntB and pntA.
- Oxidized thioredoxin → Reduced thioredoxin in the cytosol. Thioredoxin reductase (NADPH) (EC 1.6.4.5, 1.8.1.9), encoded by (trxA and trxB) or (trxC and trxB).
- →. ATP synthase (four protons for one ATP) (periplasm) (EC 3.6.3.14), encoded by (atpE and atpF and atpB and atpH and atpD and atpA and atpC and atpG) or (atpB and atpF and atpE and atpI and atpH and atpD and atpA and atpC and atpG).
- →. Polyphosphate kinase, encoded by ppk.
- →. Polyphosphate kinase, encoded by ppk.
- Menaquinol 8 → Menaquinone 8 in the cytosol. Cytochrome oxidase bd (menaquinol-8: 2 protons) (periplasm), encoded by appB and appC.
- Formate [periplasm] + Menaquinone 8 [cytosol] → Menaquinol 8 [cytosol]. Formate Dehydrogenase (menaquinone-8) (periplasm) (EC 1.2.2.1), encoded by (fdnI and fdnH and fdnG) or (fdoH and fdoI and fdoG).
- Dimethyl sulfoxide + Menaquinol 8 → Dimethyl sulfide + Menaquinone 8 in the cytosol. Dimethyl sulfoxide reductase (Menaquinol 8), encoded by (ynfG and ynfE and ynfF and ynfH) or (dmsB and dmsA and dmsC).
- Glycerol 3-phosphate + Menaquinone 8 → Dihydroxyacetone phosphate + Menaquinol 8 in the cytosol. Glycerol-3-phosphate dehydrogenase (menaquinone-8), encoded by glpA and glpC and glpB.
- Dimethyl sulfoxide [periplasm] + Menaquinol 8 [cytosol] → Dimethyl sulfide [periplasm] + Menaquinone 8 [cytosol]. Dimethyl sulfoxide reductase (Menaquinol 8) (periplasm), encoded by torY and torZ.
- Hydrogen + Menaquinone 8 → Menaquinol 8 in the cytosol. Hydrogenase (menaquinone8: 2 protons) (periplasm), encoded by (hybC and hybO) or (hyaC and hyaB and hyaA).
- Menaquinol 8 + Nitrate → Menaquinone 8 + Nitrite in the cytosol. Nitrate reductase (Menaquinol-8) (periplasm), encoded by (narG and narH and narI and narJ) or (narW and narY and narV and narZ).
- L-Lactate + Menaquinone 8 → Menaquinol 8 + Pyruvate in the cytosol. L-Lactate dehydrogenase (menaquinone) (EC 1.1.2.3), encoded by lldD.
- Menaquinol 8 → Menaquinone 8 + 2 Superoxide anion in the cytosol. Quinol monooxygenase (menaquinol 8), encoded by ygiN.
- Menaquinone 8 → Menaquinol 8 in the cytosol. NADH dehydrogenase (menaquinone-8 & 0 protons), encoded by ndh.
- Menaquinol 8 + Trimethylamine N-oxide → Menaquinone 8 + Trimethylamine in the cytosol. Trimethylamine N-oxide reductase (menaquinol 8), encoded by (ynfG and ynfH and ynfF and ynfE) or (dmsB and dmsA and dmsC).
- Menaquinone 8 → Menaquinol 8 in the cytosol. NADH dehydrogenase (menaquinone-8 & 3 protons) (periplasm) (EC 1.6.5.3), encoded by nuoM and nuoC and nuoN and nuoB and nuoK and nuoL and nuoG and nuoH and nuoA and nuoI and nuoJ and nuoE and nuoF.
- Menaquinol 8 [cytosol] + Trimethylamine N-oxide [periplasm] → Menaquinone 8 [cytosol] + Trimethylamine [periplasm]. Trimethylamine N-oxide reductase (menaquinol 8) (periplasm), encoded by (torZ and torY) or (torA and torC).
- Menaquinone 8 → Menaquinol 8 in the cytosol. NADPH Quinone Reductase (Menaquinone-8), encoded by mdaB.
- 2-Demethylmenaquinol 8 + Dimethyl sulfoxide → 2-Demethylmenaquinone 8 + Dimethyl sulfide in the cytosol. Dimethyl sulfoxide reductase (Demethylmenaquinol 8), encoded by dmsA and dmsB and dmsC.
- 2-Demethylmenaquinone 8 + Glycerol 3-phosphate → 2-Demethylmenaquinol 8 + Dihydroxyacetone phosphate in the cytosol. Glycerol-3-phosphate dehydrogenase (demethylmenaquinone-8) (EC 1.1.99.5), encoded by glpA and glpC and glpB.
- 2-Demethylmenaquinol 8 [cytosol] + Dimethyl sulfoxide [periplasm] → 2-Demethylmenaquinone 8 [cytosol] + Dimethyl sulfide [periplasm]. Dimethyl sulfoxide reductase (Demethylmenaquinol 8) (periplasm), encoded by torZ and torY.
- 2-Demethylmenaquinone 8 + Hydrogen → 2-Demethylmenaquinol 8 in the cytosol. Hydrogenase (Demethylmenaquinone-8: 2 protons) (periplasm) (EC 1.18.99.1), encoded by (hybC and hybO) or (hyaC and hyaA and hyaB).
- 2-Demethylmenaquinol 8 + Trimethylamine N-oxide → 2-Demethylmenaquinone 8 + Trimethylamine in the cytosol. Trimethylamine N-oxide reductase (demethylmenaquinol 8), encoded by dmsA and dmsB and dmsC.
- 2-Demethylmenaquinone 8 → 2-Demethylmenaquinol 8 in the cytosol. NADH dehydrogenase (demethylmenaquinone-8 & 3 protons) (periplasm) (EC 1.6.5.3), encoded by nuoJ and nuoB and nuoM and nuoC and nuoL and nuoK and nuoA and nuoG and nuoH and nuoE and nuoF and nuoI and nuoN.
- 2-Demethylmenaquinol 8 [cytosol] + Trimethylamine N-oxide [periplasm] → 2-Demethylmenaquinone 8 [cytosol] + Trimethylamine [periplasm]. Trimethylamine N-oxide reductase (demethylmenaquinol 8) (periplasm), encoded by (torA and torC) or (torY and torZ).
- 2-Demethylmenaquinone 8 → 2-Demethylmenaquinol 8 in the cytosol. NADH dehydrogenase (demethylmenaquinone-8 & 0 protons), encoded by ndh.
- 2-Demethylmenaquinone 8 → 2-Demethylmenaquinol 8 in the cytosol. NADPH Quinone Reductase (2-Demethylmenaquinone-8), encoded by mdaB.

Genes: atpE, atpF, atpB, atpH, atpD, atpA, atpC, atpG, atpI, caiB, caiC, caiD, appB, appC, cydB, cydA, cyoC, cyoA, cyoB, cyoD, ynfG, ynfE, ynfF, ynfH, dmsB, dmsA, dmsC, torY, torZ, fdnH, fdnI, fdnG, fdoI, fdoH, fdoG, glpD, glpB, glpC, glpA, gcd, yliI, hycD, hycG, hycC, hycF, hycE, hycB, hybC, hybO, hyaB, hyaA, hyaC, dld, lldD, ndh, nuoL, nuoK, nuoI, nuoJ, nuoE, nuoC, nuoF, nuoM, nuoN, nuoB, nuoA, nuoH, nuoG, mdaB, sthA, pntB, pntA, narH, narG, narJ, narI, narV, narZ, narW, narY, nirD, nirB, poxB, ppk, ygiN, sdhB, sdhC, sdhD, sdhA, torA, torC, trxA, trxB, trxC

Subsystem: Oxidative Phosphorylation